Glycolysis / Gluconeogenesis in an organism or community that the file does not name
Subsystem of MR1_base (Unsaif/metabolic_modelling_advancements), a genome-scale metabolic model of an organism or community that the file does not name. It holds 19 reactions and 25 genes.
The model file names no subsystems; reactions are grouped by the subsystem or pathway that their identifiers have in BiGG, VMH, KEGG or MetaCyc, so a group may be only a fragment of its pathway.

1. Enolase (ENO), EC 4.2.1.11
   D-Glycerate 2-phosphate <=> H2O + Phosphoenolpyruvate  (cytosol)
   Genes: NP_718993.2

2. Pyruvate kinase (PYK), EC 2.7.1.40
   ADP + H+ + Phosphoenolpyruvate => ATP + Pyruvate  (cytosol)
   Genes: NP_718078.1 or NP_718355.1

3. Pyruvate dehydrogenase (PDH), EC 2.3.1.12
   CoA + NAD+ + Pyruvate => Acetyl-CoA + CO2 + NADH  (cytosol)
   Genes: (NP_716061.1 and NP_716062.1 and NP_716063.1) or (NP_716061.1 and NP_716063.1 and NP_717931.1)

4. Phosphoenolpyruvate synthase (PPS), EC 2.7.9.2
   ATP + H2O + Pyruvate => AMP + 2 H+ + Phosphoenolpyruvate + Phosphate  (cytosol)
   Genes: NP_718228.1

5. Fructose-bisphosphate aldolase (FBA), EC 4.1.2.13
   D-Fructose 1,6-bisphosphate <=> Dihydroxyacetone phosphate + Glyceraldehyde 3-phosphate  (cytosol)
   Genes: NP_716562.1

6. Triose-phosphate isomerase (TPI), EC 5.3.1.1
   Dihydroxyacetone phosphate <=> Glyceraldehyde 3-phosphate  (cytosol)
   Genes: NP_716825.1

7. Glyceraldehyde-3-phosphate dehydrogenase (GAPD), EC 1.2.1.59
   Glyceraldehyde 3-phosphate + NAD+ + Phosphate <=> 3-Phospho-D-glyceroyl phosphate + H+ + NADH  (cytosol)
   Genes: NP_716174.1 or NP_717935.1 or NP_717937.1

8. Glyceraldehyde-3-phosphate dehydrogenase (NAD(P)+) (phosphorylating) (GAPDi_nadp), EC 1.2.1.59
   3-Phospho-D-glyceroyl phosphate + H+ + NADPH => Glyceraldehyde 3-phosphate + NADP+ + Phosphate  (cytosol)
   Genes: NP_716174.1

9. Phosphoglycerate kinase (PGK), EC 2.7.2.3
   3-Phospho-D-glycerate + ATP <=> 3-Phospho-D-glyceroyl phosphate + ADP  (cytosol)
   Genes: NP_716561.1

10. Fructose-bisphosphatase (FBP), EC 3.1.3.11
   D-Fructose 1,6-bisphosphate + H2O => D-Fructose 6-phosphate + Phosphate  (cytosol)
   Genes: NP_719521.1

11. Glucose-6-phosphate isomerase (PGI), EC 5.3.1.9
   D-Glucose 6-phosphate <=> D-Fructose 6-phosphate  (cytosol)
   Genes: NP_719094.1

12. Hexokinase (D-glucose:ATP) (HEX1), EC 2.7.1.2
   ATP + D-Glucose => ADP + D-Glucose 6-phosphate + H+  (cytosol)
   Genes: NP_717009.1

13. PEPCK re (PEPCK_re), EC 4.1.1.32
   GTP + Oxaloacetate => CO2 + GDP + Phosphoenolpyruvate  (cytosol)
   Genes: NP_715804.1

14. Phosphoglycerate mutase (PGM), EC 5.4.2.12
   D-Glycerate 2-phosphate <=> 3-Phospho-D-glycerate  (cytosol)
   Genes: NP_715691.1 or NP_716474.1

15. 1,4-alpha-glucan branching enzyme (glycogen -> bglycogen) (GLBRAN2), EC 2.4.1.18
   Glycogen => Branching glycogen  (cytosol)
   Genes: NP_717111.2

16. Glycogen debranching enzyme (bglycogen -> glycogen) (GLDBRAN2), EC 2.4.1.18
   Branching glycogen => Glycogen  (cytosol)
   Genes: NP_717112.1

17. Glycogen phosphorylase (GLCP)
   Glycogen + Phosphate => D-Glucose 1-phosphate  (cytosol)
   Genes: NP_717111.2 or NP_717113.1

18. Glucose-1-phosphate adenylyltransferase (GLGC), EC 2.7.7.27
   ATP + D-Glucose 1-phosphate + H+ => ADPglucose + Diphosphate  (cytosol)
   Genes: NP_717115.1

19. Glycogen synthase (ADPGlc) (GLCS1), EC 2.4.1.21
   ADPglucose => ADP + Glycogen + H+  (cytosol)
   Genes: NP_717116.1

Genes: NP_718993.2, NP_716562.1, NP_719521.1, NP_716174.1, NP_717935.1, NP_717937.1, NP_717111.2, NP_717113.1, NP_717116.1, NP_717112.1, NP_717115.1, NP_717009.1, NP_716061.1, NP_716062.1, NP_716063.1, NP_717931.1, NP_715804.1, NP_719094.1, NP_716561.1, NP_715691.1, NP_716474.1, NP_718228.1, NP_718078.1, NP_718355.1, NP_716825.1